# Pathogenic Escherichia coli infection - Leclercia sp. Colony189
KEGG pathway ler05130
Organism: Leclercia sp. Colony189 (Prokaryotes > Bacteria > Enterobacteria > Leclercia)
Projected from a reference pathway through KEGG orthologs, so not all of it need apply to this organism.
Class: Human Diseases > Infectious disease: bacterial

[Genes]
- gapA (GNG29_09300): glyceraldehyde-3-phosphate dehydrogenase [K00134; EC 1.2.1.12]
- gap (GNG29_11880): type I glyceraldehyde-3-phosphate dehydrogenase [K00134; EC 1.2.1.12]
